Murein Biosynthesis in an organism or community that the file does not name
Subsystem of SRR9220187.asm1 (Gibbons-Lab/2021_microbiome_course_data), a genome-scale metabolic model of an organism or community that the file does not name. It holds 13 reactions and 6 genes.
The model file names no subsystems; reactions are grouped by the subsystem or pathway that their identifiers have in BiGG, VMH, KEGG or MetaCyc, so a group may be only a fragment of its pathway.

1. N-Acetylneuraminate pyruvate-lyase, EC 2.5.1.56
   N-Acetyl-D-mannosamine + H2O + Phosphoenolpyruvate <-> N-Acetylneuraminate + Phosphate  (cytosol)

2. Murein D,D-carboxypeptidase (murein5p3p) (periplasm), EC 3.4.16.4
   H2O + Two linked disacharide pentapeptide and tripeptide murein units (uncrosslinked, middle of chain) -> D-Alanine + Two linked disacharide tetrapeptide and tripeptide murein units (uncrosslinked, middle of chain)  (periplasm)
   Genes: k141_3_35

3. Murein L,D-carboxypeptidase (murein4p3p) (periplasm), EC 3.4.17.13
   H2O + Two linked disacharide tetrapeptide and tripeptide murein units (uncrosslinked, middle of chain) -> D-Alanine + Two linked disacharide tripeptide murein units (uncrosslinked, middle of chain)  (periplasm)

4. Murein polymerizing transglycosylase
   2 Undecaprenyl-diphospho-N-acetylmuramoyl-(N-acetylglucosamine)-L-ala-D-glu-meso-2,6-diaminopimeloyl-D-ala-D-ala [cytosol] -> 2 H+ [cytosol] + Two linked disacharide pentapeptide murein units (uncrosslinked, middle of chain) [periplasm] + 2 Undecaprenyl diphosphate [cytosol]
   Genes: k141_126_46 or k141_163_10 or k141_36_11 or (k141_126_46 and k141_163_10) or (k141_126_46 and k141_36_11)

5. Murein crosslinking transpeptidase 1A:(A2pm->D-ala) (periplasm)
   Two linked disacharide pentapeptide murein units (uncrosslinked, middle of chain) -> D-Alanine + Two disacharide linked murein units, pentapeptide crosslinked tetrapeptide (A2pm->D-ala) (middle of chain)  (periplasm)
   Genes: k141_116_23 or k141_163_10 or k141_23_13 or k141_36_11 or (k141_116_23 and k141_163_10 and k141_23_13) or (k141_116_23 and k141_23_13 and k141_36_11)

6. Murein D,D-carboxypeptidase (murein5px4p) (periplasm), EC 3.4.16.4
   H2O + Two disacharide linked murein units, pentapeptide crosslinked tetrapeptide (A2pm->D-ala) (middle of chain) -> D-Alanine + Two disacharide linked murein units, tetrapeptide corsslinked tetrapeptide (A2pm->D-ala) (middle of chain)  (periplasm)
   Genes: k141_3_35

7. Murein crosslinking transpeptidase 1B:(A2pm->A2pm) (periplasm)
   Two linked disacharide pentapeptide murein units (uncrosslinked, middle of chain) -> D-Alanyl-D-alanine + Two disacharide linked murein units, pentapeptide corsslinked tripeptide (A2pm->A2pm) (middle of chain)  (periplasm)
   Genes: k141_116_23 or k141_163_10 or k141_36_11

8. Murein D,D-carboxypeptidase (murein5p5p) (periplasm), EC 3.4.16.4
   H2O + Two linked disacharide pentapeptide murein units (uncrosslinked, middle of chain) -> D-Alanine + Two linked disacharide pentapeptide and tetrapeptide murein units (uncrosslinked, middle of chain)  (periplasm)
   Genes: k141_3_35

9. Murein D,D-carboxypeptidase (murein5p4p) (periplasm), EC 3.4.16.4
   H2O + Two linked disacharide pentapeptide and tetrapeptide murein units (uncrosslinked, middle of chain) -> D-Alanine + Two linked disacharide tetrapeptide murein units (uncrosslinked, middle of chain)  (periplasm)
   Genes: k141_3_35

10. Murein L,D-carboxypeptidase (murein4p4p) (periplasm), EC 3.4.17.13
   H2O + Two linked disacharide tetrapeptide murein units (uncrosslinked, middle of chain) -> D-Alanine + Two linked disacharide tetrapeptide and tripeptide murein units (uncrosslinked, middle of chain)  (periplasm)

11. Murein polymerizing transglycosylase 2 (three linked units)
   Two linked disacharide pentapeptide murein units (uncrosslinked, middle of chain) [periplasm] + Undecaprenyl-diphospho-N-acetylmuramoyl-(N-acetylglucosamine)-L-ala-D-glu-meso-2,6-diaminopimeloyl-D-ala-D-ala [cytosol] -> H+ [cytosol] + Three linked disacharide pentapeptide murein units (uncrosslinked, middle of chain) [periplasm] + Undecaprenyl diphosphate [cytosol]
   Genes: k141_126_46 or k141_163_10 or k141_36_11 or (k141_126_46 and k141_163_10) or (k141_126_46 and k141_36_11)

12. Murein crosslinking transpeptidase 1A:(A2pm->D-ala) (periplasm)
   Three linked disacharide pentapeptide murein units (uncrosslinked, middle of chain) -> 2 D-Alanine + Three disacharide linked murein units (pentapeptide crosslinked tetrapeptide (A2pm->D-ala) tetrapeptide corsslinked tetrapeptide (A2pm->D-ala)) (middle of chain)  (periplasm)
   Genes: k141_116_23 or k141_163_10 or k141_23_13 or k141_36_11 or (k141_116_23 and k141_163_10 and k141_23_13) or (k141_116_23 and k141_23_13 and k141_36_11)

13. Murein D,D-carboxypeptidase (murein5px4px4p) (periplasm), EC 3.4.16.4
   H2O + Three disacharide linked murein units (pentapeptide crosslinked tetrapeptide (A2pm->D-ala) tetrapeptide corsslinked tetrapeptide (A2pm->D-ala)) (middle of chain) -> D-Alanine + Three disacharide linked murein units (tetrapeptide crosslinked tetrapeptide (A2pm->D-ala) & tetrapeptide corsslinked tetrapeptide (A2pm->D-ala)) (middle of chain)  (periplasm)
   Genes: k141_3_35

Genes: k141_116_23, k141_163_10, k141_23_13, k141_36_11, k141_3_35, k141_126_46